iWZ663 (SophiaSantos/DesignOptimizationMicrobialCommunities): genome-scale metabolic model of an organism or community that the file does not name
File iWZ663.xml in the GitHub repository SophiaSantos/DesignOptimizationMicrobialCommunities.

The model has 827 reactions, 644 metabolites and 0 genes. Metabolites by compartment: cytosol 517, extra Cellular 127.
The model file names no subsystems; reactions are grouped by the subsystem or pathway that their identifiers have in BiGG, VMH, KEGG or MetaCyc, so a group may be only a fragment of its pathway.

Subsystems (reactions, genes):
- Reactions with no subsystem: 568, 0
- Transport: 145, 0
- Exchange and demand reactions: 114, 0

Biomass reaction BIOMASS: 0.3692 VAL + 0.5319 LEU + 0.3065 ASP + 0.0203 PG + 0.0195 DTTP + 0.0065 THF + 0.2855 THR + 0.0876 PE + 0.0069 THDP + 0.1061 HIS + 0.1858 GLN + 0.0195 DATP + 0.1578 CTP + 0.0044 NAD + 0.0255 PEPTX + 0.2693 PRO + 0.1439 MET + 0.0119 BT + 0.1367 ASN + 0.1893 PHE + 0.0037 FAD + 0.4416 GLY + 0.1307 UTP + 0.0038 COA + 0.0314 DGTP + 59.7269 ATP + 0.0696 TRP + 0.004 Q8 + 0.0314 DCTP + 0.2548 GLU + 0.0089 LPS_eco + 0.197 GTP + 0.1294 LYS + 0.0039 NADP + 0.2855 ILE + 0.003 CL + 0.1557 GLYCOGEN + 0.0088 PQQ + 59.5704 H2O + 0.0365 CYS + 0.1153 TYR + 0.675 ALA + 0.2604 SER + 0.0036 ACCOA + 0.3497 ARG => 0.7439 PPI + 59.5704 H + 59.5704 PI + 59.5704 ADP